Cobalamin transport and metabolism - Mycobacterium avium subsp. paratuberculosis E1
KEGG pathway mavi04980
Organism: Mycobacterium avium subsp. paratuberculosis E1 (Prokaryotes > Bacteria > Actinomycetota > Mycobacterium)
The steps and any description are KEGG's general ones. This genome's genes are matched to them by orthology.
Class: Organismal Systems > Digestive system

## Interactions and regulation (reference wiring, genes placed by orthology)
* RC58_06800 [MMAB] activates Cob(II)alamin by binding.
* Cobamide coenzyme activates RC58_13035 [MUT]/RC58_13040 [MUT].
* Cobamide coenzyme binds RC58_13030 [MMAA]/RC58_15745 [MMAA].
* RC58_13030 [MMAA]/RC58_15745 [MMAA] binds RC58_13035 [MUT]/RC58_13040 [MUT].

## Genes
* RC58_06800: Cob(I)yrinic acid a,c-diamide adenosyltransferase [K00798; EC 2.5.1.17]
* RC58_13030: protein kinase [K07588; EC 3.6.5.-]
* RC58_15745: ABC transporter ATPase [K07588; EC 3.6.5.-]
* RC58_13035: methylmalonyl-CoA mutase [K01847; EC 5.4.99.2]
* RC58_13040: methylmalonyl-CoA mutase [K01847; EC 5.4.99.2]
* RC58_09825: methionine synthase [K00548; EC 2.1.1.13]
